One subsystem of Rhodobacter_CACIA_14H1_SEED_model (rtsantos3/RiceMM), a genome-scale metabolic model of an organism or community that the file does not name: 7 reactions and 7 genes.
The model file names no subsystems; reactions are grouped by the subsystem or pathway that their identifiers have in BiGG, VMH, KEGG or MetaCyc, so a group may be only a fragment of its pathway.

1. 2 3 Dihydroxy 3 methylpentanoate hydro lyase, EC 4.2.1.9
   2,3-Dihydroxy-3-methylvalerate => 3MOP + H2O  (cytosol_0)
   Genes: kb|g.220339.CDS.3998 or kb|g.220339.CDS.1072

2. 3-Isopropylmalate:NAD+ oxidoreductase, EC 1.1.1.85
   NAD + 3-Isopropylmalate <=> 2-isopropyl-3-oxosuccinate + H+ + NADH  (cytosol_0)
   Genes: kb|g.220339.CDS.1573

3. 2-Oxo-4-methyl-3-carboxypentanoate decarboxylation
   2-isopropyl-3-oxosuccinate + H+ => CO2 + 4MOP  (cytosol_0)
   Genes: unknown gene

4. L-Valine:pyruvate aminotransferase, EC 2.6.1.66
   Pyruvate + L-Valine <=> 3-Methyl-2-oxobutanoate + L-Alanine  (cytosol_0)
   Genes: kb|g.220339.CDS.3092

5. 3-Carboxy-3-hydroxy-4-methylpentanoate 3-methyl-2-oxobutanoate-lyase, EC 2.3.3.13, 4.1.3.12
   3-Methyl-2-oxobutanoate + H2O + Acetyl-CoA => H+ + 2-Isopropylmalate + CoA  (cytosol_0)
   Genes: kb|g.220339.CDS.481

6. 2-Isopropylmalate hydro-lyase, EC 4.2.1.33
   2-Isopropylmalate <=> 2-Isopropylmaleate + H2O  (cytosol_0)
   Genes: kb|g.220339.CDS.318 or kb|g.220339.CDS.317

7. 3-Isopropylmalate hydro-lyase, EC 4.2.1.33
   3-Isopropylmalate <=> 2-Isopropylmaleate + H2O  (cytosol_0)
   Genes: kb|g.220339.CDS.317 and kb|g.220339.CDS.318

Subsystem: Valine, leucine and isoleucine biosynthesis